Synthesis and degradation of ketone bodies in Thermobaculum terrenum (strain ATCC BAA-798 / YNP1)
Subsystem of Path2Models BMID000000141344, a genome-scale metabolic model of Thermobaculum terrenum (strain ATCC BAA-798 / YNP1). It holds 1 reaction and 1 gene.
The model assigns no subsystems; reactions are grouped by the KEGG pathway of their KEGG reaction, so a group may be only a fragment of its pathway. Arrows are two-way because the pipeline did not curate directions.

- CoA + acetoacetyl-CoA(4-) ⇌ 2 acetyl-CoA(4-) in the intracellular. Acetyl-CoA:acetyl-CoA C-acetyltransferase (EC 2.3.1.16, 2.3.1.9), encoded by Tter_0363.